Mevalonate Branch of Isoprenoid Biosynthesis in Deinococcus radiodurans R1 = ATCC 13939 = DSM 20539
Subsystem of Deinococcus_radiodurans_R1_SEED_model (yw595/SEED), a genome-scale metabolic model of Deinococcus radiodurans R1 = ATCC 13939 = DSM 20539. It holds 10 reactions and 8 genes.

1. 1-Deoxy-D-xylulose-5-phosphate pyruvate-lyase (carboxylating) (rxn03909), EC 2.2.1.7
   Pyruvate + H+ + Glyceraldehyde3-phosphate -> CO2 + 1-deoxy-D-xylulose5-phosphate  (cytosol)
   Genes: peg.1657

2. 1-Deoxy-D-xylulose-5-phosphate isomeroreductase (rxn03958), EC 1.1.1.267
   NADP + 2-C-methyl-D-erythritol4-phosphate <-> NADPH + H+ + 1-deoxy-D-xylulose5-phosphate  (cytosol)
   Genes: peg.1690

3. isopentenyl-diphosphate:NAD(P)+ oxidoreductase (rxn04113), EC 1.17.1.2
   NADPH + H+ + 1-Hydroxy-2-methyl-2-butenyl 4-diphosphate -> H2O + NADP + Isopentenyldiphosphate  (cytosol)
   Genes: peg.2346

4. Isopentenyl-diphosphate delta3-delta2-isomerase (rxn00830), EC 5.3.3.2
   Isopentenyldiphosphate <-> DMAPP  (cytosol)
   Genes: peg.1270

5. di-trans,poly-cis-Decaprenyl-diphosphate:isopentenyl-diphosphate (rxn04308), EC 2.5.1.31
   7 Isopentenyldiphosphate + trans,trans,cis-Geranylgeranyl diphosphate -> 7 PPi + Bactoprenyl diphosphate  (cytosol)
   Genes: peg.2626

6. Farnesyl diphosphate:Isopentenyl diphosphate farnesyl transferase (rxn03843), EC 2.5.1.-
   Isopentenyldiphosphate + Farnesyldiphosphate -> PPi + trans,trans,cis-Geranylgeranyl diphosphate  (cytosol)
   Genes: peg.2626

7. dimethyallyl diphosphate:NADP+ oxidoreductase (rxn04996), EC 1.17.1.2
   NADPH + H+ + 1-Hydroxy-2-methyl-2-butenyl 4-diphosphate -> H2O + NADP + DMAPP  (cytosol)
   Genes: peg.2346

8. CTP: 2-C-Methyl-D-erythritol 4-phosphate cytidylyltransferase (rxn03907), EC 2.7.7.60
   CTP + 2-C-methyl-D-erythritol4-phosphate <-> PPi + 4--cytidine5-diphospho-2-C-methyl-D-erythritol  (cytosol)
   Genes: peg.2782

9. ATP: 4-(Cytidine 5'-diphospho)-2-C-methyl-D-erythritol (rxn03908), EC 2.7.1.148
   ATP + 4--cytidine5-diphospho-2-C-methyl-D-erythritol <-> ADP + 2-phospho-4--cytidine5-diphospho-2-C-methyl-D-erythritol  (cytosol)
   Genes: peg.2783

10. 2-Phospho-4-(cytidine 5'-diphospho)-2-C-methyl-D-erythritol (rxn03910), EC 4.6.1.12
   2-phospho-4--cytidine5-diphospho-2-C-methyl-D-erythritol <-> CMP + 2-C-methyl-D-erythritol2-4-cyclodiphosphate  (cytosol)
   Genes: peg.413

Genes: peg.413, peg.2783, peg.1270, peg.2626, peg.1657, peg.2346, peg.1690, peg.2782